KBase model GCF_000218545.1: Lipopolysaccharide biosynthesis
Organism: Cellulomonas gilvus ATCC 13127
16 reactions.
The model file names no subsystems; reactions are grouped by the subsystem or pathway that their identifiers have in BiGG, VMH, KEGG or MetaCyc, so a group may be only a fragment of its pathway.

reaction | equation | compartment | EC | gene rule | PMID
(R)-3-Hydroxytetradecanoly-[acyl-carrier-protein]:UDP-N-acetyl-glucosamine 3-O-(3-hydroxytetradecanoyl)transferase | UDP-N-acetylglucosamine + H+ + HMA -> UDP-3-O-(beta-hydroxymyristoyl)-N-acetylglucosamine + ACP | cytosol | 2.3.1.129 | - | -
UDP-3-O-[(3R)-3-hydroxymyristoyl]-N-acetylglucosamine amidohydrolase | H2O + UDP-3-O-(beta-hydroxymyristoyl)-N-acetylglucosamine -> Acetate + UDP-3-O-(beta-hydroxymyristoyl)-D-glucosamine | cytosol | 3.5.1.108 | - | -
(3R)-3-hydroxymyristoyl-[acyl-carrier protein]:UDP-3-O-[(3R)-3-hydroxymyristoyl]-alpha-D-glucosamine N-acetyltransferase | UDP-3-O-(beta-hydroxymyristoyl)-D-glucosamine + HMA -> UDP-2,3-bis(3-hydroxytetradecanoyl)glucosamine + ACP | cytosol | 2.3.1.191 | - | -
UDP-2,3-bis(3-hydroxytetradecanoyl)glucosamine:2,3-bis-(3-hydroxytetradecanoyl)-alpha-D-glucosaminyl-1-phosphate 2,3-bis(3-hydroxytetradecanoyl)-glucosaminyltransferase | UDP-2,3-bis(3-hydroxytetradecanoyl)glucosamine + Lipid X -> UDP + Lipid A disaccharide | cytosol | 2.4.1.182 | - | -
ATP:2,3,2',3'-tetrakis(3-hydroxytetradecanoyl)-D-glucosaminyl-beta-D-1,6-glucosaminyl-alpha-phosphate 4-O'-phosphotransferase | ATP + Lipid A disaccharide -> ADP + H+ + Lipid IV(A) | cytosol | 2.7.1.130 | - | -
CMP-3-deoxy-D-manno-oct-2-ulosonate:lipid IVA 3-deoxy-D-manno-oct-2-ulosonate transferase | CMP-KDO + Lipid IV(A) -> CMP + H+ + KDO-lipid IV(A) | cytosol | 2.4.99.12 | - | -
CMP-3-deoxy-D-manno-oct-2-ulosonate:(KDO)-lipid IVA 3-deoxy-D-manno-oct-2-ulosonate transferase | CMP-KDO + KDO-lipid IV(A) -> CMP + H+ + kdo2-lipid iva | cytosol | 2.4.99.13 | - | -
Endotoxin Synthesis (lauroyl transferase) | kdo2-lipid iva + Dodecanoyl-ACP -> Lauroyl-KDO2-lipid IV(A) + ACP | cytosol | 2.3.1.-, 2.3.1.241 | - | -
Endotoxin Synthesis (myristoyl transferase) | Lauroyl-KDO2-lipid IV(A) + Myristoyl-ACP -> kdo2-lipid a + ACP | cytosol | 2.3.1.- | - | -
UDP-2,3-bis[(3R)-3-hydroxymyristoyl]-alpha-D-glucosamine 2,3-bis[(3R)-3-hydroxymyristoyl]-beta-D-glucosaminyl 1-phosphate phosphohydrolase | H2O + UDP-2,3-bis(3-hydroxytetradecanoyl)glucosamine -> 2 H+ + UMP + Lipid X | cytosol | 3.6.1.54 | - | -
D-glycero-beta-D-manno-heptose-7-phosphate aldose-ketose-isomerase | Sedoheptulose7-phosphate -> D-Glycero-D-manno-heptose7-phosphate | cytosol | 5.3.1.28 | - | -
ATP:D-glycero-beta-D-manno-heptose 7-phosphate 1-phosphotransferase | ATP + D-Glycero-D-manno-heptose7-phosphate -> ADP + H+ + D-Glycero-D-manno-heptose1-7-bisphosphate | cytosol | 2.7.1.167 | - | -
D-glycero-beta-D-manno-heptose 1,7-bisphosphate 7-phosphohydrolase | H2O + D-Glycero-D-manno-heptose1-7-bisphosphate -> Phosphate + D-Glycero-D-manno-heptose1-phosphate | cytosol | 3.1.3.82 | - | -
ATP:D-glycero-beta-D-manno-heptose 1-phosphate adenylyltransferase | ATP + D-Glycero-D-manno-heptose1-phosphate -> PPi + ADP-D-glycero-D-manno-heptose | cytosol | 2.7.7.70 | - | -
ADP-D-glycero-D-manno-heptose 6-epimerase | ADP-D-glycero-D-manno-heptose -> ADP-L-glycero-D-manno-heptose | cytosol | 5.1.3.20 | - | -
CTP:3-deoxy-D-manno-octulosonate cytidylyltransferase | CTP + KDO -> PPi + H+ + CMP-KDO | cytosol | 2.7.7.38 | - | -